BC05_46 (blhansen/GEM_method_review): Bile acid synthesis
Organism: an organism or community that the file does not name
12 reactions and 7 genes.
The model file names no subsystems; reactions are grouped by the subsystem or pathway that their identifiers have in BiGG, VMH, KEGG or MetaCyc, so a group may be only a fragment of its pathway.

1. Choloyl-CoA:glycine N-choloyltransferase Bile acid biosynthesis / Taurine and hypotaurine metabolism EC:2.3.1.65
   choloyl-CoA(4-) + glycine <-> coenzyme A(4-) + glycocholate  (cytoplasm)
   Genes: HGNC:932

2. RE2649
   water + propionyl-CoA(4-) <-> coenzyme A(4-) + proton + propionate  (cytoplasm)
   Genes: HGNC:33128 or HGNC:33159 or HGNC:932

3. Propanoyl-CoA:acetyl-CoA C-acyltransferase Bile acid biosynthesis EC:2.3.1.16
   chenodeoxycholoyl-CoA + 2 proton + 2 NADH(2-) + propionyl-CoA(4-) -> coenzyme A(4-) + 3alpha,7alpha-dihydroxy-5beta-cholestan-26-oyl-CoA + water + 2 NAD(1-)  (peroxisome)
   Genes: HGNC:82

4. RE1804
   NAD(1-) + 5beta-cholestane-3alpha,7alpha,26-triol <-> proton + NADH(2-) + 3alpha,7alpha-dihydroxy-5beta-cholestan-26-al  (mitochondrion)
   Genes: HGNC:2605

5. RE2625
   NAD(1-) + 5beta-cholestane-3alpha,7alpha,12alpha,26-tetrol <-> proton + NADH(2-) + 3alpha,7alpha,12alpha-trihydroxy-5beta-cholestan-26-al  (mitochondrion)
   Genes: HGNC:2605

6. RE2626
   water + NADP(3-) + 3alpha,7alpha,12alpha-trihydroxy-5beta-cholestan-26-al <-> 2 proton + NADPH(4-) + 3alpha,7alpha,12alpha-trihydroxy-5beta-cholestan-26-oic acid  (mitochondrion)
   Genes: HGNC:2605

7. RE2638
   lithocholate + ATP(4-) + glycine <-> glycolithocholate + AMP(2-) + proton + diphosphate(3-)  (cytoplasm)
   Genes: HGNC:932

8. RE2814
   NAD(1-) + 26-hydroxycholesterol <-> proton + NADH(2-) + 7alpha-hydroxycholest-4-en-3-one  (endoplasmic reticulum)

9. 5beta-Cholestane-3alpha,7alpha,12alpha-triol,NADPH:oxygen oxidoreductase (26-hydroxylating) Bile acid biosynthesis EC:1.14.13.15
   proton + NADPH(4-) + dioxygen + 5beta-cholestane-3alpha,7alpha,12alpha-triol <-> water + NADP(3-) + 5beta-cholestane-3alpha,7alpha,12alpha,26-tetrol  (cytoplasm)

10. RE2626
   water + NADP(3-) + 3alpha,7alpha,12alpha-trihydroxy-5beta-cholestan-26-al <-> 2 proton + NADPH(4-) + 3alpha,7alpha,12alpha-trihydroxy-5beta-cholestan-26-oic acid  (cytoplasm)

11. RE3346
   2 proton + NADH(2-) + 3alpha,7alpha,12alpha-trihydroxy-5beta-cholestan-26-oic acid <-> water + NAD(1-) + 3alpha,7alpha,12alpha-trihydroxy-5beta-cholestan-26-al  (cytoplasm)
   Genes: HGNC:405 or HGNC:412

12. RE2625
   NAD(1-) + 5beta-cholestane-3alpha,7alpha,12alpha,26-tetrol <-> proton + NADH(2-) + 3alpha,7alpha,12alpha-trihydroxy-5beta-cholestan-26-al  (cytoplasm)

Genes: HGNC:932, HGNC:82, HGNC:2605, HGNC:33128, HGNC:33159, HGNC:405, HGNC:412